Pathway: Biosynthesis of amino acids - Helicobacter pylori oki102
KEGG pathway hpyb01230
Organism: Helicobacter pylori oki102 (Prokaryotes > Bacteria > Campylobacterota > Helicobacter)
The steps and any description are KEGG's general ones. This genome's genes are matched to them by orthology.
Class: Pathway map

[Shikimate pathway, phosphoenolpyruvate + erythrose-4P => chorismate (module M00022, complete in this genome)]
Step 1: Phosphoenolpyruvate + D-Erythrose 4-phosphate => 2-Dehydro-3-deoxy-D-arabino-heptonate 7-phosphate. Phosphoenolpyruvate + D-Erythrose 4-phosphate + H2O <=> 2-Dehydro-3-deoxy-D-arabino-heptonate 7-phosphate + Orthophosphate (R01826, EC 2.5.1.54). Catalysed by 3-deoxy-7-phosphoheptulonate synthase: HPOKI102_00960.
Step 2: 2-Dehydro-3-deoxy-D-arabino-heptonate 7-phosphate => 3-Dehydroquinate. 2-Dehydro-3-deoxy-D-arabino-heptonate 7-phosphate <=> 3-Dehydroquinate + Orthophosphate (R03083, EC 4.2.3.4). Catalysed by 3-dehydroquinate synthase: HPOKI102_01720.
Step 3: 3-Dehydroquinate => 3-Dehydroshikimate. 3-Dehydroquinate <=> 3-Dehydroshikimate + H2O (R03084, EC 4.2.1.10). Catalysed by 3-dehydroquinate dehydratase II: HPOKI102_02350.
Step 4: 3-Dehydroshikimate => Shikimate. Shikimate + NADP+ <=> 3-Dehydroshikimate + NADPH + H+ (R02413, EC 1.1.1.25). Catalysed by shikimate dehydrogenase: HPOKI102_06630.
Step 5: Shikimate => Shikimate 3-phosphate. ATP + Shikimate <=> ADP + Shikimate 3-phosphate (R02412, EC 2.7.1.71). Catalysed by shikimate kinase: HPOKI102_01085.
Step 6: Shikimate 3-phosphate => 5-O-(1-Carboxyvinyl)-3-phosphoshikimate. Phosphoenolpyruvate + Shikimate 3-phosphate <=> Orthophosphate + 5-O-(1-Carboxyvinyl)-3-phosphoshikimate (R03460, EC 2.5.1.19). Catalysed by 3-phosphoshikimate 1-carboxyvinyltransferase: HPOKI102_05530.
Step 7: 5-O-(1-Carboxyvinyl)-3-phosphoshikimate => Chorismate. 5-O-(1-Carboxyvinyl)-3-phosphoshikimate <=> Chorismate + Orthophosphate (R01714, EC 4.2.3.5). Catalysed by chorismate synthase: HPOKI102_03695.

[Tryptophan biosynthesis, chorismate => tryptophan (module M00023, complete in this genome)]
Step 1: Chorismate => Anthranilate. Chorismate + Ammonia <=> Anthranilate + Pyruvate + H2O (R00985, EC 4.1.3.27). Catalysed by anthranilate synthase component I: HPOKI102_06795; anthranilate synthase component II: HPOKI102_06790. Alternatively: Chorismate + L-Glutamine <=> Anthranilate + Pyruvate + L-Glutamate (R00986, EC 4.1.3.27). Catalysed by anthranilate synthase component I: HPOKI102_06795; anthranilate synthase component II: HPOKI102_06790.
Step 2: Anthranilate => N-(5-Phospho-D-ribosyl)anthranilate. N-(5-Phospho-D-ribosyl)anthranilate + Diphosphate <=> Anthranilate + 5-Phospho-alpha-D-ribose 1-diphosphate (R01073, EC 2.4.2.18). Catalysed by anthranilate phosphoribosyltransferase: HPOKI102_06785.
Step 3: N-(5-Phospho-D-ribosyl)anthranilate <=> 1-(2-Carboxyphenylamino)-1-deoxy-D-ribulose 5-phosphate (R03509, EC 5.3.1.24). Catalysed by indole-3-glycerol phosphate synthase / phosphoribosylanthranilate isomerase: HPOKI102_06780.
Step 4: 1-(2-Carboxyphenylamino)-1-deoxy-D-ribulose 5-phosphate => Indoleglycerol phosphate. 1-(2-Carboxyphenylamino)-1-deoxy-D-ribulose 5-phosphate <=> Indoleglycerol phosphate + CO2 + H2O (R03508, EC 4.1.1.48). Catalysed by indole-3-glycerol phosphate synthase: HPOKI102_01685; indole-3-glycerol phosphate synthase / phosphoribosylanthranilate isomerase: HPOKI102_06780.
Step 5: Indoleglycerol phosphate => L-Tryptophan. L-Serine + Indoleglycerol phosphate <=> L-Tryptophan + D-Glyceraldehyde 3-phosphate + H2O (R02722, EC 4.2.1.20). Catalysed by tryptophan synthase alpha chain: HPOKI102_06770; tryptophan synthase beta chain: HPOKI102_06775.

[Threonine biosynthesis, aspartate => homoserine => threonine (module M00018, complete in this genome)]
Step 1: L-Aspartate => 4-Phospho-L-aspartate. ATP + L-Aspartate <=> ADP + 4-Phospho-L-aspartate (R00480, EC 2.7.2.4). Catalysed by aspartate kinase: HPOKI102_06520.
Step 2: 4-Phospho-L-aspartate => L-Aspartate 4-semialdehyde. L-Aspartate 4-semialdehyde + Orthophosphate + NADP+ <=> 4-Phospho-L-aspartate + NADPH + H+ (R02291, EC 1.2.1.11). Catalysed by aspartate-semialdehyde dehydrogenase: HPOKI102_06275.
Step 3: L-Aspartate 4-semialdehyde => L-Homoserine. L-Homoserine + NAD+ <=> L-Aspartate 4-semialdehyde + NADH + H+ (R01773, EC 1.1.1.3). Catalysed by homoserine dehydrogenase: HPOKI102_02930. Alternatively: L-Homoserine + NADP+ <=> L-Aspartate 4-semialdehyde + NADPH + H+ (R01775, EC 1.1.1.3). Catalysed by homoserine dehydrogenase: HPOKI102_02930.
Step 4: L-Homoserine => O-Phospho-L-homoserine. ATP + L-Homoserine <=> ADP + O-Phospho-L-homoserine (R01771, EC 2.7.1.39). Catalysed by homoserine kinase: HPOKI102_02290.
Step 5: O-Phospho-L-homoserine => L-Threonine. O-Phospho-L-homoserine + H2O <=> L-Threonine + Orthophosphate (R01466, EC 4.2.3.1). Catalysed by threonine synthase: HPOKI102_00780.

[Pentose phosphate pathway, non-oxidative phase, fructose-6P => ribose-5P (module M00007, complete in this genome)]
Step 1: D-Fructose 6-phosphate + D-Glyceraldehyde 3-phosphate <=> D-Erythrose 4-phosphate + D-Xylulose 5-phosphate (R01067, EC 2.2.1.1). Catalysed by transketolase: HPOKI102_02095.
Step 2: D-Erythrose 4-phosphate + D-Fructose 6-phosphate <=> Sedoheptulose 7-phosphate + D-Glyceraldehyde 3-phosphate. Sedoheptulose 7-phosphate + D-Glyceraldehyde 3-phosphate <=> D-Erythrose 4-phosphate + D-Fructose 6-phosphate (R08575, EC 2.2.1.2). Catalysed by transaldolase: HPOKI102_07555.
Step 3: Sedoheptulose 7-phosphate + D-Glyceraldehyde 3-phosphate <=> D-Ribose 5-phosphate + D-Xylulose 5-phosphate (R01641, EC 2.2.1.1). Catalysed by transketolase: HPOKI102_02095.
Step 4: D-Xylulose 5-phosphate <=> D-Ribulose 5-phosphate. D-Ribulose 5-phosphate <=> D-Xylulose 5-phosphate (R01529, EC 5.1.3.1). Catalysed by ribulose-phosphate 3-epimerase: HPOKI102_07850.
Step 5: D-Ribulose 5-phosphate <=> D-Ribose 5-phosphate. D-Ribose 5-phosphate <=> D-Ribulose 5-phosphate (R01056, EC 5.3.1.6). Catalysed by ribose 5-phosphate isomerase B: HPOKI102_04145.

[Citrate cycle, first carbon oxidation, oxaloacetate => 2-oxoglutarate (module M00010, complete in this genome)]
Step 1: Oxaloacetate + Acetyl-CoA => Citrate. Citrate + CoA <=> Acetyl-CoA + H2O + Oxaloacetate (R00351, EC 2.3.3.1). Catalysed by citrate synthase: gltA (HPOKI102_00155).
Step 2: Citrate => Isocitrate. Citrate <=> cis-Aconitate + H2O (R01325, EC 4.2.1.3). Catalysed by aconitate hydratase 2 / 2-methylisocitrate dehydratase: HPOKI102_03145. Then: Isocitrate <=> cis-Aconitate + H2O (R01900, EC 4.2.1.3). Catalysed by aconitate hydratase 2 / 2-methylisocitrate dehydratase: HPOKI102_03145. Alternatively: Citrate <=> Isocitrate (R01324, EC 4.2.1.3). Catalysed by aconitate hydratase 2 / 2-methylisocitrate dehydratase: HPOKI102_03145.
Step 3: Isocitrate => 2-Oxoglutarate. Isocitrate + NADP+ <=> Oxalosuccinate + NADPH + H+ (R01899, EC 1.1.1.42). Catalysed by isocitrate dehydrogenase: HPOKI102_00160. Then: Oxalosuccinate <=> 2-Oxoglutarate + CO2 (R00268, EC 1.1.1.42). Catalysed by isocitrate dehydrogenase: HPOKI102_00160. Alternatively: Isocitrate + NADP+ <=> 2-Oxoglutarate + CO2 + NADPH + H+ (R00267, EC 1.1.1.42). Catalysed by isocitrate dehydrogenase: HPOKI102_00160.

[Cysteine biosynthesis, serine => cysteine (module M00021, complete in this genome)]
Step 1: L-Serine => O-Acetyl-L-serine. L-Serine + Acetyl-CoA <=> O-Acetyl-L-serine + CoA (R00586, EC 2.3.1.30). Catalysed by serine O-acetyltransferase: HPOKI102_06410.
Step 2: O-Acetyl-L-serine + Hydrogen sulfide => L-Cysteine. O-Acetyl-L-serine + Hydrogen sulfide <=> L-Cysteine + Acetate (R00897, EC 2.5.1.47). Catalysed by cysteine synthase: HPOKI102_00835.

[Lysine biosynthesis, succinyl-DAP pathway, aspartate => lysine (module M00016, partly present)]
Step 1: L-Aspartate => 4-Phospho-L-aspartate. Reaction R00480 (HPOKI102_06520), as in step 1 of module M00018.
Step 2: 4-Phospho-L-aspartate => L-Aspartate 4-semialdehyde. Reaction R02291 (HPOKI102_06275), as in step 2 of module M00018.
Step 3: L-Aspartate 4-semialdehyde => (2S,4S)-4-Hydroxy-2,3,4,5-tetrahydrodipicolinate. L-Aspartate 4-semialdehyde + Pyruvate <=> (2S,4S)-4-Hydroxy-2,3,4,5-tetrahydrodipicolinate + H2O (R10147, EC 4.3.3.7). Catalysed by 4-hydroxy-tetrahydrodipicolinate synthase: HPOKI102_02475.
Step 4: (2S,4S)-4-Hydroxy-2,3,4,5-tetrahydrodipicolinate => 2,3,4,5-Tetrahydrodipicolinate. 2,3,4,5-Tetrahydrodipicolinate + NAD+ + H2O <=> (2S,4S)-4-Hydroxy-2,3,4,5-tetrahydrodipicolinate + NADH + H+ (R04198, EC 1.17.1.8). Catalysed by 4-hydroxy-tetrahydrodipicolinate reductase: HPOKI102_04480. Alternatively: 2,3,4,5-Tetrahydrodipicolinate + NADP+ + H2O <=> (2S,4S)-4-Hydroxy-2,3,4,5-tetrahydrodipicolinate + NADPH + H+ (R04199, EC 1.17.1.8). Catalysed by 4-hydroxy-tetrahydrodipicolinate reductase: HPOKI102_04480.
Step 5: 2,3,4,5-Tetrahydrodipicolinate => N-Succinyl-2-L-amino-6-oxoheptanedioate. Succinyl-CoA + 2,3,4,5-Tetrahydrodipicolinate + H2O <=> CoA + N-Succinyl-2-L-amino-6-oxoheptanedioate (R04365, EC 2.3.1.117). Catalysed by 2,3,4,5-tetrahydropyridine-2,6-dicarboxylate N-succinyltransferase: HPOKI102_03885.
Step 6: N-Succinyl-2-L-amino-6-oxoheptanedioate => N-Succinyl-LL-2,6-diaminoheptanedioate. Reaction R04475. No gene is listed for this step.
Step 7: N-Succinyl-LL-2,6-diaminoheptanedioate => LL-2,6-Diaminoheptanedioate. N-Succinyl-LL-2,6-diaminoheptanedioate + H2O <=> Succinate + LL-2,6-Diaminoheptanedioate (R02734, EC 3.5.1.18). Catalysed by succinyl-diaminopimelate desuccinylase: HPOKI102_01370.
Step 8: LL-2,6-Diaminoheptanedioate <=> meso-2,6-Diaminoheptanedioate (R02735, EC 5.1.1.7). Catalysed by diaminopimelate epimerase: HPOKI102_04185.
Step 9: meso-2,6-Diaminoheptanedioate => L-Lysine. meso-2,6-Diaminoheptanedioate <=> L-Lysine + CO2 (R00451, EC 4.1.1.20). Catalysed by diaminopimelate decarboxylase: HPOKI102_01755.

[Glycolysis, core module involving three-carbon compounds (module M00002, partly present)]
Step 1: Glycerone phosphate <=> D-Glyceraldehyde 3-phosphate. D-Glyceraldehyde 3-phosphate <=> Glycerone phosphate (R01015, EC 5.3.1.1). Catalysed by triosephosphate isomerase (TIM): HPOKI102_01265.
Step 2: D-Glyceraldehyde 3-phosphate <=> 3-Phospho-D-glyceroyl phosphate. D-Glyceraldehyde 3-phosphate + Orthophosphate + NAD+ <=> 3-Phospho-D-glyceroyl phosphate + NADH + H+ (R01061, EC 1.2.1.12). Catalysed by glyceraldehyde 3-phosphate dehydrogenase (phosphorylating): HPOKI102_04815, HPOKI102_07110.
Step 3: 3-Phospho-D-glyceroyl phosphate <=> 3-Phospho-D-glycerate. ATP + 3-Phospho-D-glycerate <=> ADP + 3-Phospho-D-glyceroyl phosphate (R01512, EC 2.7.2.3). Catalysed by phosphoglycerate kinase: pgk (HPOKI102_07105).
Step 4: 3-Phospho-D-glycerate <=> 2-Phospho-D-glycerate. 2-Phospho-D-glycerate <=> 3-Phospho-D-glycerate (R01518, EC 5.4.2.12). Catalysed by 2,3-bisphosphoglycerate-independent phosphoglycerate mutase: HPOKI102_05085.
Step 5: 2-Phospho-D-glycerate <=> Phosphoenolpyruvate. 2-Phospho-D-glycerate <=> Phosphoenolpyruvate + H2O (R00658, EC 4.2.1.11). Catalysed by enolase 1/2/3: eno (HPOKI102_01070).
Step 6: Phosphoenolpyruvate => Pyruvate. Reaction R00200. No gene is listed for this step.

[Tyrosine biosynthesis, chorismate => HPP => tyrosine (module M00025, partly present)]
Step 1: Chorismate <=> Prephenate (R01715, EC 5.4.99.5). Catalysed by chorismate mutase: HPOKI102_01760.
Step 2: Prephenate => 3-(4-Hydroxyphenyl)pyruvate. Prephenate + NAD+ <=> 3-(4-Hydroxyphenyl)pyruvate + CO2 + NADH + H+ (R01728, EC 1.3.1.12). Catalysed by prephenate dehydrogenase: HPOKI102_00375.
Step 3: 3-(4-Hydroxyphenyl)pyruvate => L-Tyrosine. L-Tyrosine + 2-Oxoglutarate <=> 3-(4-Hydroxyphenyl)pyruvate + L-Glutamate (R00734, EC 2.6.1.1). Catalysed by aspartate aminotransferase: HPOKI102_03655.

[Serine biosynthesis, glycerate-3P => serine (module M00020, partly present)]
Step 1: 3-Phospho-D-glycerate <=> 3-Phosphonooxypyruvate. 3-Phospho-D-glycerate + NAD+ <=> 3-Phosphonooxypyruvate + NADH + H+ (R01513, EC 1.1.1.95). Catalysed by D-3-phosphoglycerate dehydrogenase / 2-oxoglutarate reductase: HPOKI102_05550.
Step 2: 3-Phosphonooxypyruvate <=> O-Phospho-L-serine. Reaction R04173. No gene is listed for this step.
Step 3: O-Phospho-L-serine => L-Serine. O-Phospho-L-serine + H2O <=> L-Serine + Orthophosphate (R00582, EC 3.1.3.3). Catalysed by phosphoserine phosphatase: HPOKI102_03750.

[Further reactions]
- 3-Methyl-2-oxobutanoic acid <=> L-Valine. L-Valine + 2-Oxoglutarate <=> 3-Methyl-2-oxobutanoic acid + L-Glutamate (R01214, EC 2.6.1.42). Catalysed by branched-chain amino acid aminotransferase: HPOKI102_07420.
- (S)-3-Methyl-2-oxopentanoic acid <=> L-Isoleucine. L-Isoleucine + 2-Oxoglutarate <=> (S)-3-Methyl-2-oxopentanoic acid + L-Glutamate (R02199, EC 2.6.1.42). Catalysed by branched-chain amino acid aminotransferase: HPOKI102_07420.
- L-Cystathionine => L-Homocysteine. L-Cystathionine + H2O <=> L-Homocysteine + Ammonia + Pyruvate (R01286, EC 4.4.1.13). Catalysed by cysteine-S-conjugate beta-lyase: HPOKI102_00830.
- L-Methionine => S-Adenosyl-L-methionine. Orthophosphate + Diphosphate + S-Adenosyl-L-methionine <=> ATP + L-Methionine + H2O (R00177, EC 2.5.1.6). Catalysed by S-adenosylmethionine synthetase: HPOKI102_01280.
- S-Ribosyl-L-homocysteine => L-Homocysteine. S-Ribosyl-L-homocysteine <=> (S)-4,5-Dihydroxypentane-2,3-dione + L-Homocysteine (R01291, EC 4.4.1.21). Catalysed by S-ribosylhomocysteine lyase: HPOKI102_00825.
- L-Arginine => L-Ornithine + Urea. L-Arginine + H2O <=> L-Ornithine + Urea (R00551, EC 3.5.3.1). Catalysed by arginase: HPOKI102_07795.
- D-Fructose 1,6-bisphosphate <=> D-Glyceraldehyde 3-phosphate. D-Fructose 1,6-bisphosphate <=> Glycerone phosphate + D-Glyceraldehyde 3-phosphate (R01068, EC 4.1.2.13). Catalysed by fructose-bisphosphate aldolase, class II: HPOKI102_01185.
- (S)-1-Pyrroline-5-carboxylate => L-Proline. L-Proline + NADP+ <=> (S)-1-Pyrroline-5-carboxylate + NADPH + H+ (R01251, EC 1.5.1.2). Catalysed by pyrroline-5-carboxylate reductase: HPOKI102_06105.
- Phenylpyruvate => L-Phenylalanine. L-Phenylalanine + 2-Oxoglutarate <=> Phenylpyruvate + L-Glutamate (R00694, EC 2.6.1.1). Catalysed by aspartate aminotransferase: HPOKI102_03655.
- D-Ribose 5-phosphate => 5-Phospho-alpha-D-ribose 1-diphosphate. ATP + D-Ribose 5-phosphate <=> AMP + 5-Phospho-alpha-D-ribose 1-diphosphate (R01049, EC 2.7.6.1). Catalysed by ribose-phosphate pyrophosphokinase: HPOKI102_03345.
- L-Aspartate <=> Oxaloacetate. L-Aspartate + 2-Oxoglutarate <=> Oxaloacetate + L-Glutamate (R00355, EC 2.6.1.1). Catalysed by aspartate aminotransferase: HPOKI102_03655.
- L-Glutamate => L-Glutamine. ATP + L-Glutamate + Ammonia <=> ADP + Orthophosphate + L-Glutamine (R00253, EC 6.3.1.2). Catalysed by glutamine synthetase: glnA (HPOKI102_04465).
- Glycine <=> L-Serine. 5,10-Methylenetetrahydrofolate + Glycine + H2O <=> Tetrahydrofolate + L-Serine (R00945, EC 2.1.2.1). Catalysed by glycine hydroxymethyltransferase: HPOKI102_01225.
- L-Serine => Pyruvate. L-Serine <=> Pyruvate + Ammonia (R00220, EC 4.3.1.17). Catalysed by L-serine dehydratase: HPOKI102_00945.
- (S)-1-Pyrroline-5-carboxylate => L-Proline. L-Proline + NAD+ <=> (S)-1-Pyrroline-5-carboxylate + NADH + H+ (R01248, EC 1.5.1.2). Catalysed by pyrroline-5-carboxylate reductase: HPOKI102_06105.
- O-Phospho-L-serine => L-Cysteine. O-Phospho-L-serine + Hydrogen sulfide <=> L-Cysteine + Orthophosphate (R07274, EC 2.5.1.47). Catalysed by cysteine synthase: HPOKI102_00835.
- L-Leucine <=> 4-Methyl-2-oxopentanoate. L-Leucine + 2-Oxoglutarate <=> 4-Methyl-2-oxopentanoate + L-Glutamate (R01090, EC 2.6.1.42). Catalysed by branched-chain amino acid aminotransferase: HPOKI102_07420.

[Modules complete in this genome]
- Cysteine biosynthesis, serine => cysteine (M00021)
- Shikimate pathway, phosphoenolpyruvate + erythrose-4P => chorismate (M00022)
- Tryptophan biosynthesis, chorismate => tryptophan (M00023)
- Citrate cycle, first carbon oxidation, oxaloacetate => 2-oxoglutarate (M00010)
- PRPP biosynthesis, ribose-5P => PRPP (M00005)
- Pentose phosphate pathway, non-oxidative phase, fructose-6P => ribose-5P (M00007)
- Threonine biosynthesis, aspartate => homoserine => threonine (M00018)
